Cardiolipin Biosynthesis CL(12:0/i-14:0/16:0/i-18:0) (SMP0267956)

Organism: Mus musculus
Category: Metabolite Pathway / Metabolic

Summary:
Cardiolipin (CL) is an important component of the inner mitochondrial membrane where it constitutes about 20% of the total lipid composition. It is essential for the optimal function of numerous enzymes that are involved in mitochondrial energy metabolism (Wikipedia). Cardiolipin biosynthesis occurs mainly in the mitochondria, but there also exists an alternative synthesis route for CDP-diacylglycerol that takes place in the endoplasmic reticulum. This second route may supplement this pathway. All membrane-localized enzymes are coloured dark green in the image. First, dihydroxyacetone phosphate (or glycerone phosphate) from glycolysis is used by the cytosolic enzyme glycerol-3-phosphate dehydrogenase [NAD(+)] to synthesize sn-glycerol 3-phosphate. Second, the mitochondrial outer membrane enzyme glycerol-3-phosphate acyltransferase esterifies an acyl-group to the sn-1 position of sn-glycerol 3-phosphate to form 1-acyl-sn-glycerol 3-phosphate (lysophosphatidic acid or LPA). Third, the enzyme 1-acyl-sn-glycerol-3-phosphate acyltransferase converts LPA into phosphatidic acid (PA or 1,2-diacyl-sn-glycerol 3-phosphate) by esterifying an acyl-group to the sn-2 position of the glycerol backbone. PA is then transferred to the inner mitochondrial membrane to continue cardiolipin synthesis. Fourth, magnesium-dependent phosphatidate cytidylyltransferase catalyzes the conversion of PA into CDP-diacylglycerol. Fifth, CDP-diacylglycerol--glycerol-3-phosphate 3-phosphatidyltransferase synthesizes phosphatidylglycerophosphate (PGP). Sixth, phosphatidylglycerophosphatase and protein-tyrosine phosphatase dephosphorylates PGP to form phosphatidylglycerol (PG). Last, cardiolipin synthase catalyzes the synthesis of cardiolipin by transferring a phosphatidyl group from a second CDP-diacylglycerol to PG. It requires a divalent metal cation cofactor.

References:
PMID 3027100, PMID 3755721, PMID 3015943, PMID 1721057, PMID 16682971, PMID 16141072